Pathway: Styrene degradation - Arthrobacter sp. ERGS1:01
KEGG pathway are00643
Organism: Arthrobacter sp. ERGS1:01 (Prokaryotes > Bacteria > Actinomycetota > Arthrobacter)
Projected from a reference pathway through KEGG orthologs, so not all of it need apply to this organism.
Class: Metabolism > Xenobiotics biodegradation and metabolism

## Reactions
- Acrylamide => Acrylic acid. Acrylic acid + Ammonia <=> Acrylamide + H2O (R05551, EC 3.5.1.4). Catalysed by amidase: AL755_00840.
- 2-Phenylacetamide => Phenylacetic acid. 2-Phenylacetamide + H2O <=> Phenylacetic acid + Ammonia (R02540, EC 3.5.1.4). Catalysed by amidase: AL755_00840.
